One subsystem of modelKMX_SOD (edkerk/pcSecYeastSpecies), a genome-scale metabolic model of an organism or community that the file does not name: 21468 reactions and 269 genes (part 11 of 97).
The model file names no subsystems; reactions are grouped by the subsystem or pathway that their identifiers have in BiGG, VMH, KEGG or MetaCyc, so a group may be only a fragment of its pathway.

1389. KLMA_30031_OG_M1_ERNG_FLI_NG_Cwh41p_complex ER Glycan trimming I
   H2O[endoplasmic reticulum] + KLMA_30031_OG_M1_G3M9 [endoplasmic reticulum] => D-glucose[endoplasmic reticulum] + KLMA_30031_OG_M1_G2M9 [endoplasmic reticulum]

1390. KLMA_30031_OG_M1_ERNG_FLII_NG_Rot2p_complex ER Glycan trimming II
   H2O[endoplasmic reticulum] + KLMA_30031_OG_M1_G2M9 [endoplasmic reticulum] => D-glucose[endoplasmic reticulum] + KLMA_30031_OG_M1_G1M9 [endoplasmic reticulum]

1391. KLMA_30031_OG_M1_ERNG_FLIII_NG_Rot2p_complex ER Glycan trimming III
   H2O[endoplasmic reticulum] + KLMA_30031_OG_M1_G1M9 [endoplasmic reticulum] => D-glucose[endoplasmic reticulum] + KLMA_30031_OG_M1_M9 [endoplasmic reticulum]

1392. KLMA_30031_OG_M1_ERNG_FLIV_NG_Mns1p_complex ER demanosylation I
   H2O[endoplasmic reticulum] + KLMA_30031_OG_M1_M9 [endoplasmic reticulum] => D-mannose [endoplasmic reticulum] + KLMA_30031_OG_M1_M8 [endoplasmic reticulum]

1393. KLMA_30031_OG_M1_M8_COPII_TransM_ERGL1B_sec_Sec12p_Sar1p_Sec23p_Sec24p_Bet1p_Bos1p_complex Pre budding complex forming for soluble proteins
   H2O[endoplasmic reticulum] + GTP [endoplasmic reticulum] + KLMA_30031_OG_M1_M8 [endoplasmic reticulum] => H+[endoplasmic reticulum] + GDP [endoplasmic reticulum] + phosphate [endoplasmic reticulum] + KLMA_30031_OG_M1_M8_COP_coated [endoplasmic reticulum]

1394. KLMA_30031_OG_M1_M8_COPII_common_ERGLA_Sec12p_Sar1p_Sec23p_Sec24p_Erv29p COPII formation
   KLMA_30031_OG_M1_M8_COP_coated [endoplasmic reticulum] => KLMA 30031 OG M1 M8 COP coated [cytoplasm]

1395. KLMA_30031_OG_M1_M8_COPII_common_ERGLA_Ypt1p_Uso1p_bug1p_Bet3p_Bet5p_Trs20p_Trs23p_Trs31p_Trs33p COPII fusion
   H2O [cytoplasm] + GTP [cytoplasm] + KLMA 30031 OG M1 M8 COP coated [cytoplasm] => H+ [cytoplasm] + phosphate [cytoplasm] + GDP [cytoplasm] + KLMA 30031 OG M1 M8[Golgi] [Golgi]

1396. KLMA 30031 OG M1 M9 ERAD misfold sec Kar2p complex
   10 H2O[endoplasmic reticulum] + 10 ATP [endoplasmic reticulum] + KLMA_30031_OG_M1_M9 [endoplasmic reticulum] => 10 H+[endoplasmic reticulum] + 10 phosphate [endoplasmic reticulum] + 10 ADP [endoplasmic reticulum] + KLMA_30031_OG_M1_M9_misf [endoplasmic reticulum]

1397. KLMA_30031_OG_M1_M9_ER demanosylation_s_ERAD3A_sec_Mns1p_complex
   H2O[endoplasmic reticulum] + KLMA_30031_OG_M1_M9_misf_G1 [endoplasmic reticulum] => D-mannose [endoplasmic reticulum] + KLMA_30031_OG_M1_M9_misf_G2 [endoplasmic reticulum]

1398. KLMA_30031_OG_M1_M9_ERNG_FL_NG_Htm1p_Pdi1P complex ER demanosylation
   H2O[endoplasmic reticulum] + KLMA_30031_OG_M1_M9_misf_G2 [endoplasmic reticulum] => D-mannose [endoplasmic reticulum] + KLMA_30031_OG_M1_M9_misf_G3 [endoplasmic reticulum]

1399. KLMA 30031 OG M1 M9 cycle accumulation sec acc kar2p complex
   100 H2O[endoplasmic reticulum] + 100 ATP [endoplasmic reticulum] + KLMA_30031_OG_M1_M9_misf2 [endoplasmic reticulum] => 100 H+[endoplasmic reticulum] + 100 phosphate [endoplasmic reticulum] + 100 ADP [endoplasmic reticulum] + KLMA_30031_OG_M1_M9_misfolding_acc [endoplasmic reticulum]

1400. KLMA_30034_ERNG_FLI_NG_Cwh41p_complex ER Glycan trimming I
   8 H2O[endoplasmic reticulum] + KLMA_30034_G3M9 [endoplasmic reticulum] => 8 D-glucose[endoplasmic reticulum] + KLMA_30034_G2M9 [endoplasmic reticulum]

1401. KLMA_30034_ERNG_FLII_NG_Rot2p_complex ER Glycan trimming II
   8 H2O[endoplasmic reticulum] + KLMA_30034_G2M9 [endoplasmic reticulum] => 8 D-glucose[endoplasmic reticulum] + KLMA_30034_G1M9 [endoplasmic reticulum]

1402. KLMA_30034_ERNG_FLIII_NG_Rot2p_complex ER Glycan trimming III
   8 H2O[endoplasmic reticulum] + KLMA_30034_G1M9 [endoplasmic reticulum] => 8 D-glucose[endoplasmic reticulum] + KLMA_30034_M9 [endoplasmic reticulum]

1403. KLMA_30034_ERNG_FLIV_NG_Mns1p_complex ER demanosylation I
   8 H2O[endoplasmic reticulum] + KLMA_30034_M9 [endoplasmic reticulum] => 8 D-mannose [endoplasmic reticulum] + KLMA_30034_M8 [endoplasmic reticulum]

1404. KLMA_30034_M8_COPII_TransM_ERGL1B_sec_Sec12p_Sar1p_Sec23p_Sec24p_Bet1p_Bos1p_complex Pre budding complex forming for soluble proteins
   H2O[endoplasmic reticulum] + GTP [endoplasmic reticulum] + KLMA_30034_M8 [endoplasmic reticulum] => H+[endoplasmic reticulum] + GDP [endoplasmic reticulum] + phosphate [endoplasmic reticulum] + KLMA_30034_M8_COP_coated [endoplasmic reticulum]

1405. KLMA_30034_M8_COPII_common_ERGLA_Sec12p_Sar1p_Sec23p_Sec24p_Erv29p COPII formation
   KLMA_30034_M8_COP_coated [endoplasmic reticulum] => KLMA 30034 M8 COP coated [cytoplasm]

1406. KLMA_30034_M8_COPII_common_ERGLA_Ypt1p_Uso1p_bug1p_Bet3p_Bet5p_Trs20p_Trs23p_Trs31p_Trs33p COPII fusion
   H2O [cytoplasm] + GTP [cytoplasm] + KLMA 30034 M8 COP coated [cytoplasm] => H+ [cytoplasm] + phosphate [cytoplasm] + GDP [cytoplasm] + KLMA 30034 M8[Golgi] [Golgi]

1407. KLMA 30034 M9 ERAD misfold sec Kar2p complex
   32 H2O[endoplasmic reticulum] + 32 ATP [endoplasmic reticulum] + KLMA_30034_M9 [endoplasmic reticulum] => 32 H+[endoplasmic reticulum] + 32 phosphate [endoplasmic reticulum] + 32 ADP [endoplasmic reticulum] + KLMA_30034_M9_misf [endoplasmic reticulum]

1408. KLMA_30034_M9_ER demanosylation_s_ERAD3A_sec_Mns1p_complex
   8 H2O[endoplasmic reticulum] + KLMA_30034_M9_misf_G1 [endoplasmic reticulum] => 8 D-mannose [endoplasmic reticulum] + KLMA_30034_M9_misf_G2 [endoplasmic reticulum]

1409. KLMA_30034_M9_ERNG_FL_NG_Htm1p_Pdi1P complex ER demanosylation
   8 H2O[endoplasmic reticulum] + KLMA_30034_M9_misf_G2 [endoplasmic reticulum] => 8 D-mannose [endoplasmic reticulum] + KLMA_30034_M9_misf_G3 [endoplasmic reticulum]

1410. KLMA 30034 M9 cycle accumulation sec acc kar2p complex
   320 H2O[endoplasmic reticulum] + 320 ATP [endoplasmic reticulum] + KLMA_30034_M9_misf2 [endoplasmic reticulum] => 320 H+[endoplasmic reticulum] + 320 phosphate [endoplasmic reticulum] + 320 ADP [endoplasmic reticulum] + KLMA_30034_M9_misfolding_acc [endoplasmic reticulum]

1411. KLMA 30035 ERAD misfold sec Kar2p complex
   5 H2O[endoplasmic reticulum] + 5 ATP [endoplasmic reticulum] + KLMA_30035 [endoplasmic reticulum] => 5 H+[endoplasmic reticulum] + 5 phosphate [endoplasmic reticulum] + 5 ADP [endoplasmic reticulum] + KLMA_30035_misf [endoplasmic reticulum]

1412. KLMA 30035 cycle accumulation sec acc kar2p complex
   50 H2O[endoplasmic reticulum] + 50 ATP [endoplasmic reticulum] + KLMA_30035_misf2 [endoplasmic reticulum] => 50 H+[endoplasmic reticulum] + 50 phosphate [endoplasmic reticulum] + 50 ADP [endoplasmic reticulum] + KLMA_30035_misfolding_acc [endoplasmic reticulum]

1413. KLMA_30035_COPII_TransM_ERGL1B_sec_Sec12p_Sar1p_Sec23p_Sec24p_Bet1p_Bos1p_complex Pre budding complex forming for soluble proteins
   H2O[endoplasmic reticulum] + GTP [endoplasmic reticulum] + KLMA_30035 [endoplasmic reticulum] => H+[endoplasmic reticulum] + GDP [endoplasmic reticulum] + phosphate [endoplasmic reticulum] + KLMA_30035_COP_coated [endoplasmic reticulum]

1414. KLMA_30035_COPII_common_ERGLA_Sec12p_Sar1p_Sec23p_Sec24p_Erv29p COPII formation
   KLMA_30035_COP_coated [endoplasmic reticulum] => KLMA 30035 COP coated [cytoplasm]

1415. KLMA_30035_COPII_common_ERGLA_Ypt1p_Uso1p_bug1p_Bet3p_Bet5p_Trs20p_Trs23p_Trs31p_Trs33p COPII fusion
   H2O [cytoplasm] + GTP [cytoplasm] + KLMA 30035 COP coated [cytoplasm] => H+ [cytoplasm] + phosphate [cytoplasm] + GDP [cytoplasm] + KLMA_30035[Golgi] [Golgi]

1416. KLMA_30063_ERNG_FLI_NG_Cwh41p_complex ER Glycan trimming I
   H2O[endoplasmic reticulum] + KLMA_30063_G3M9 [endoplasmic reticulum] => D-glucose[endoplasmic reticulum] + KLMA_30063_G2M9 [endoplasmic reticulum]

1417. KLMA_30063_ERNG_FLII_NG_Rot2p_complex ER Glycan trimming II
   H2O[endoplasmic reticulum] + KLMA_30063_G2M9 [endoplasmic reticulum] => D-glucose[endoplasmic reticulum] + KLMA_30063_G1M9 [endoplasmic reticulum]

1418. KLMA_30063_ERNG_FLIII_NG_Rot2p_complex ER Glycan trimming III
   H2O[endoplasmic reticulum] + KLMA_30063_G1M9 [endoplasmic reticulum] => D-glucose[endoplasmic reticulum] + KLMA_30063_M9 [endoplasmic reticulum]

1419. KLMA_30063_ERNG_FLIV_NG_Mns1p_complex ER demanosylation I
   H2O[endoplasmic reticulum] + KLMA_30063_M9 [endoplasmic reticulum] => D-mannose [endoplasmic reticulum] + KLMA_30063_M8 [endoplasmic reticulum]

1420. KLMA_30063_M8_COPII_TransM_ERGL1B_sec_Sec12p_Sar1p_Sec23p_Sec24p_Bet1p_Bos1p_complex Pre budding complex forming for soluble proteins
   H2O[endoplasmic reticulum] + GTP [endoplasmic reticulum] + KLMA_30063_M8 [endoplasmic reticulum] => H+[endoplasmic reticulum] + GDP [endoplasmic reticulum] + phosphate [endoplasmic reticulum] + KLMA_30063_M8_COP_coated [endoplasmic reticulum]

1421. KLMA_30063_M8_COPII_common_ERGLA_Sec12p_Sar1p_Sec23p_Sec24p_Erv29p COPII formation
   KLMA_30063_M8_COP_coated [endoplasmic reticulum] => KLMA 30063 M8 COP coated [cytoplasm]

1422. KLMA_30063_M8_COPII_common_ERGLA_Ypt1p_Uso1p_bug1p_Bet3p_Bet5p_Trs20p_Trs23p_Trs31p_Trs33p COPII fusion
   H2O [cytoplasm] + GTP [cytoplasm] + KLMA 30063 M8 COP coated [cytoplasm] => H+ [cytoplasm] + phosphate [cytoplasm] + GDP [cytoplasm] + KLMA 30063 M8[Golgi] [Golgi]

1423. KLMA 30063 M9 ERAD misfold sec Kar2p complex
   10 H2O[endoplasmic reticulum] + 10 ATP [endoplasmic reticulum] + KLMA_30063_M9 [endoplasmic reticulum] => 10 H+[endoplasmic reticulum] + 10 phosphate [endoplasmic reticulum] + 10 ADP [endoplasmic reticulum] + KLMA_30063_M9_misf [endoplasmic reticulum]

1424. KLMA_40539_GPI_GPI transfer using sugar and lipid dispatched from misfolded GPI protein_GPIR_complex
   6-O-2-O-alpha-D-mannosyl-(1-2)-{alpha-D-mannosyl-2-O-((2-aminoethyl)phosphoryl)-(1-2)-alpha-D-mannosyl-(1-6)-2-O-((2-aminoethyl)phosphoryl)-alpha-D-mannosyl-(1-4)-alpha-D-glucosaminyl}-O-inositol-P-ceramide C (C26) [endoplasmic reticulum] + KLMA_40539 [endoplasmic reticulum] => H2O[endoplasmic reticulum] + KLMA_40539_GPI_G6 [endoplasmic reticulum]

1425. KLMA_40539_GPI_G6_ERNG_NG_OSTC_complex ER N-glycosylation
   2 Glucose(3)Mannose(9)GlucoseNAc(2)-PP-dolichol [endoplasmic reticulum] + KLMA_40539_GPI_G6 [endoplasmic reticulum] => 2 dolichyl phosphate[endoplasmic reticulum] + KLMA_40539_GPI_G6_G3M9 [endoplasmic reticulum]

1426. KLMA_40539_GPI_G6_ERNG_FLI_NG_Cwh41p_complex ER Glycan trimming I
   2 H2O[endoplasmic reticulum] + KLMA_40539_GPI_G6_G3M9 [endoplasmic reticulum] => 2 D-glucose[endoplasmic reticulum] + KLMA_40539_GPI_G6_G2M9 [endoplasmic reticulum]

1427. KLMA_40539_GPI_G6_ERNG_FLII_NG_Rot2p_complex ER Glycan trimming II
   2 H2O[endoplasmic reticulum] + KLMA_40539_GPI_G6_G2M9 [endoplasmic reticulum] => 2 D-glucose[endoplasmic reticulum] + KLMA_40539_GPI_G6_G1M9 [endoplasmic reticulum]

1428. KLMA_40539_GPI_G6_ERNG_FLIII_NG_Rot2p_complex ER Glycan trimming III
   2 H2O[endoplasmic reticulum] + KLMA_40539_GPI_G6_G1M9 [endoplasmic reticulum] => 2 D-glucose[endoplasmic reticulum] + KLMA_40539_GPI_G6_M9 [endoplasmic reticulum]

1429. KLMA_40539_GPI_G6_ERNG_FLIV_NG_Mns1p_complex ER demanosylation I
   2 H2O[endoplasmic reticulum] + KLMA_40539_GPI_G6_M9 [endoplasmic reticulum] => 2 D-mannose [endoplasmic reticulum] + KLMA_40539_GPI_G6_M8 [endoplasmic reticulum]

1430. KLMA_40539_GPI_G6_M8_COPII_GPI_ERGL1C_sec_Sec12p_Sar1p_Sec23p_Sec24p_Emp24p_Erp1p_Erp2p_Erv25p_Bos1p_Bet1p_complex Pre budding complex forming for GPI-anchored proteins
   H2O[endoplasmic reticulum] + GTP [endoplasmic reticulum] + KLMA_40539_GPI_G6_M8 [endoplasmic reticulum] => H+[endoplasmic reticulum] + GDP [endoplasmic reticulum] + phosphate [endoplasmic reticulum] + KLMA_40539_GPI_G6_M8_GPI_G1_COP [endoplasmic reticulum]

1431. KLMA_40539_GPI_G6_M8_COPII_GPI_ERGLB_Sec13p_Sec31p_Sec16p_Sed4p_Sec5p_Sec17p COPII formation
   KLMA_40539_GPI_G6_M8_GPI_G1_COP [endoplasmic reticulum] => KLMA 40539 GPI G6 M8 GPI G2 COP [cytoplasm]

1432. KLMA_40539_GPI_G6_M8_COPII_GPI_ERGLB_Ypt1p_Uso1p_bug1p_Bet3p_Bet5p_Trs20p_Trs23p_Trs31p_Trs33p COPII fusion
   H2O [cytoplasm] + GTP [cytoplasm] + KLMA 40539 GPI G6 M8 GPI G2 COP [cytoplasm] => H+ [cytoplasm] + phosphate [cytoplasm] + GDP [cytoplasm] + KLMA 40539 GPI G6 M8[Golgi] [Golgi]

1433. KLMA 40539 GPI G6 M9 ERAD misfold sec Kar2p complex
   13 H2O[endoplasmic reticulum] + 13 ATP [endoplasmic reticulum] + KLMA_40539_GPI_G6_M9 [endoplasmic reticulum] => 13 H+[endoplasmic reticulum] + 13 phosphate [endoplasmic reticulum] + 13 ADP [endoplasmic reticulum] + KLMA_40539_GPI_G6_M9_misf [endoplasmic reticulum]

1434. KLMA_30063_M9_ER demanosylation_s_ERAD3A_sec_Mns1p_complex
   H2O[endoplasmic reticulum] + KLMA_30063_M9_misf_G1 [endoplasmic reticulum] => D-mannose [endoplasmic reticulum] + KLMA_30063_M9_misf_G2 [endoplasmic reticulum]

1435. KLMA_30063_M9_ERNG_FL_NG_Htm1p_Pdi1P complex ER demanosylation
   H2O[endoplasmic reticulum] + KLMA_30063_M9_misf_G2 [endoplasmic reticulum] => D-mannose [endoplasmic reticulum] + KLMA_30063_M9_misf_G3 [endoplasmic reticulum]

1436. KLMA 30063 M9 cycle accumulation sec acc kar2p complex
   100 H2O[endoplasmic reticulum] + 100 ATP [endoplasmic reticulum] + KLMA_30063_M9_misf2 [endoplasmic reticulum] => 100 H+[endoplasmic reticulum] + 100 phosphate [endoplasmic reticulum] + 100 ADP [endoplasmic reticulum] + KLMA_30063_M9_misfolding_acc [endoplasmic reticulum]

1437. KLMA 30073 ERAD misfold sec Kar2p complex
   14 H2O[endoplasmic reticulum] + 14 ATP [endoplasmic reticulum] + KLMA_30073 [endoplasmic reticulum] => 14 H+[endoplasmic reticulum] + 14 phosphate [endoplasmic reticulum] + 14 ADP [endoplasmic reticulum] + KLMA_30073_misf [endoplasmic reticulum]

1438. KLMA 30073 cycle accumulation sec acc kar2p complex
   140 H2O[endoplasmic reticulum] + 140 ATP [endoplasmic reticulum] + KLMA_30073_misf2 [endoplasmic reticulum] => 140 H+[endoplasmic reticulum] + 140 phosphate [endoplasmic reticulum] + 140 ADP [endoplasmic reticulum] + KLMA_30073_misfolding_acc [endoplasmic reticulum]

1439. KLMA_30073_COPII_TransM_ERGL1B_sec_Sec12p_Sar1p_Sec23p_Sec24p_Bet1p_Bos1p_complex Pre budding complex forming for soluble proteins
   H2O[endoplasmic reticulum] + GTP [endoplasmic reticulum] + KLMA_30073 [endoplasmic reticulum] => H+[endoplasmic reticulum] + GDP [endoplasmic reticulum] + phosphate [endoplasmic reticulum] + KLMA_30073_COP_coated [endoplasmic reticulum]

1440. KLMA_30073_COPII_common_ERGLA_Sec12p_Sar1p_Sec23p_Sec24p_Erv29p COPII formation
   KLMA_30073_COP_coated [endoplasmic reticulum] => KLMA 30073 COP coated [cytoplasm]

1441. KLMA_30073_COPII_common_ERGLA_Ypt1p_Uso1p_bug1p_Bet3p_Bet5p_Trs20p_Trs23p_Trs31p_Trs33p COPII fusion
   H2O [cytoplasm] + GTP [cytoplasm] + KLMA 30073 COP coated [cytoplasm] => H+ [cytoplasm] + phosphate [cytoplasm] + GDP [cytoplasm] + KLMA_30073[Golgi] [Golgi]

1442. KLMA_30093_ERNG_FLI_NG_Cwh41p_complex ER Glycan trimming I
   2 H2O[endoplasmic reticulum] + KLMA_30093_G3M9 [endoplasmic reticulum] => 2 D-glucose[endoplasmic reticulum] + KLMA_30093_G2M9 [endoplasmic reticulum]

1443. KLMA_30093_ERNG_FLII_NG_Rot2p_complex ER Glycan trimming II
   2 H2O[endoplasmic reticulum] + KLMA_30093_G2M9 [endoplasmic reticulum] => 2 D-glucose[endoplasmic reticulum] + KLMA_30093_G1M9 [endoplasmic reticulum]

1444. KLMA_30093_ERNG_FLIII_NG_Rot2p_complex ER Glycan trimming III
   2 H2O[endoplasmic reticulum] + KLMA_30093_G1M9 [endoplasmic reticulum] => 2 D-glucose[endoplasmic reticulum] + KLMA_30093_M9 [endoplasmic reticulum]

1445. KLMA_30093_ERNG_FLIV_NG_Mns1p_complex ER demanosylation I
   2 H2O[endoplasmic reticulum] + KLMA_30093_M9 [endoplasmic reticulum] => 2 D-mannose [endoplasmic reticulum] + KLMA_30093_M8 [endoplasmic reticulum]

1446. KLMA_30093_M8_COPII_TransM_ERGL1B_sec_Sec12p_Sar1p_Sec23p_Sec24p_Bet1p_Bos1p_complex Pre budding complex forming for soluble proteins
   H2O[endoplasmic reticulum] + GTP [endoplasmic reticulum] + KLMA_30093_M8 [endoplasmic reticulum] => H+[endoplasmic reticulum] + GDP [endoplasmic reticulum] + phosphate [endoplasmic reticulum] + KLMA_30093_M8_COP_coated [endoplasmic reticulum]

1447. KLMA_30093_M8_COPII_common_ERGLA_Sec12p_Sar1p_Sec23p_Sec24p_Erv29p COPII formation
   KLMA_30093_M8_COP_coated [endoplasmic reticulum] => KLMA 30093 M8 COP coated [cytoplasm]

1448. KLMA_30093_M8_COPII_common_ERGLA_Ypt1p_Uso1p_bug1p_Bet3p_Bet5p_Trs20p_Trs23p_Trs31p_Trs33p COPII fusion
   H2O [cytoplasm] + GTP [cytoplasm] + KLMA 30093 M8 COP coated [cytoplasm] => H+ [cytoplasm] + phosphate [cytoplasm] + GDP [cytoplasm] + KLMA 30093 M8[Golgi] [Golgi]

1449. KLMA 30093 M9 ERAD misfold sec Kar2p complex
   8 H2O[endoplasmic reticulum] + 8 ATP [endoplasmic reticulum] + KLMA_30093_M9 [endoplasmic reticulum] => 8 H+[endoplasmic reticulum] + 8 phosphate [endoplasmic reticulum] + 8 ADP [endoplasmic reticulum] + KLMA_30093_M9_misf [endoplasmic reticulum]

1450. KLMA_30093_M9_ER demanosylation_s_ERAD3A_sec_Mns1p_complex
   2 H2O[endoplasmic reticulum] + KLMA_30093_M9_misf_G1 [endoplasmic reticulum] => 2 D-mannose [endoplasmic reticulum] + KLMA_30093_M9_misf_G2 [endoplasmic reticulum]

1451. KLMA_30093_M9_ERNG_FL_NG_Htm1p_Pdi1P complex ER demanosylation
   2 H2O[endoplasmic reticulum] + KLMA_30093_M9_misf_G2 [endoplasmic reticulum] => 2 D-mannose [endoplasmic reticulum] + KLMA_30093_M9_misf_G3 [endoplasmic reticulum]

1452. KLMA 30093 M9 cycle accumulation sec acc kar2p complex
   80 H2O[endoplasmic reticulum] + 80 ATP [endoplasmic reticulum] + KLMA_30093_M9_misf2 [endoplasmic reticulum] => 80 H+[endoplasmic reticulum] + 80 phosphate [endoplasmic reticulum] + 80 ADP [endoplasmic reticulum] + KLMA_30093_M9_misfolding_acc [endoplasmic reticulum]

1453. KLMA_30107_GPI_removal of the unsaturated acyl chain at the sn-2 position of diacylglycerol to form lyso-GPI_Per1p
   H2O[endoplasmic reticulum] + KLMA_30107_GPI_G2 [endoplasmic reticulum] => oleate [endoplasmic reticulum] + KLMA_30107_GPI_G3 [endoplasmic reticulum]

1454. KLMA_30107_GPI_C26 saturated acyl chain is transferred to the sn-2 position_Gup1p
   hexacosanoyl-CoA [endoplasmic reticulum] + KLMA_30107_GPI_G3 [endoplasmic reticulum] => H+[endoplasmic reticulum] + coenzyme A[endoplasmic reticulum] + KLMA_30107_GPI_G4 [endoplasmic reticulum]

1455. KLMA_30107_GPI_the lipid moiety is further changed to ceramide consisting of PHS with a hydroxy-C26 fatty acid_Cwh43p_Gpi7p_Mcd4p_complex
   ceramide-3(C26) [endoplasmic reticulum] + KLMA_30107_GPI_G4 [endoplasmic reticulum] => 1,2-diacyl-sn-glycerol[endoplasmic reticulum] + KLMA_30107_GPI_G5 [endoplasmic reticulum]

1456. KLMA_30107_GPI_removes a PEtN on the second mannose_Ted1p
   H2O[endoplasmic reticulum] + KLMA_30107_GPI_G5 [endoplasmic reticulum] => O-phosphoethanolamine [endoplasmic reticulum] + KLMA_30107_GPI_G6 [endoplasmic reticulum]

1457. KLMA_30107_GPI_G6_OG_M1_M9_ER demanosylation_s_ERAD3A_sec_Mns1p_complex
   2 H2O[endoplasmic reticulum] + KLMA_30107_GPI_G6_OG_M1_M9_misf_G1 [endoplasmic reticulum] => 2 D-mannose [endoplasmic reticulum] + KLMA_30107_GPI_G6_OG_M1_M9_misf_G2 [endoplasmic reticulum]

1458. KLMA_30107_GPI_G6_OG_M1_M9_ERNG_FL_NG_Htm1p_Pdi1P complex ER demanosylation
   2 H2O[endoplasmic reticulum] + KLMA_30107_GPI_G6_OG_M1_M9_misf_G2 [endoplasmic reticulum] => 2 D-mannose [endoplasmic reticulum] + KLMA_30107_GPI_G6_OG_M1_M9_misf_G3 [endoplasmic reticulum]

1459. KLMA 30107 GPI G6 OG M1 M9 GPImisfoldII
   H2O[endoplasmic reticulum] + KLMA_30107_GPI_G6_OG_M1_M9_misf_G3 [endoplasmic reticulum] => 6-O-2-O-alpha-D-mannosyl-(1-2)-{alpha-D-mannosyl-2-O-((2-aminoethyl)phosphoryl)-(1-2)-alpha-D-mannosyl-(1-6)-2-O-((2-aminoethyl)phosphoryl)-alpha-D-mannosyl-(1-4)-alpha-D-glucosaminyl}-O-inositol-P-ceramide C (C26) [endoplasmic reticulum] + KLMA_30107_GPI_G6_OG_M1_M9_misf_G4 [endoplasmic reticulum]

1460. KLMA_50637_GPI_GPI transfer using sugar and lipid dispatched from misfolded GPI protein_GPIR_complex
   6-O-2-O-alpha-D-mannosyl-(1-2)-{alpha-D-mannosyl-2-O-((2-aminoethyl)phosphoryl)-(1-2)-alpha-D-mannosyl-(1-6)-2-O-((2-aminoethyl)phosphoryl)-alpha-D-mannosyl-(1-4)-alpha-D-glucosaminyl}-O-inositol-P-ceramide C (C26) [endoplasmic reticulum] + KLMA_50637 [endoplasmic reticulum] => H2O[endoplasmic reticulum] + KLMA_50637_GPI_G6 [endoplasmic reticulum]

1461. KLMA_50637_GPI_G6_ERNG_NG_OSTC_complex ER N-glycosylation
   2 Glucose(3)Mannose(9)GlucoseNAc(2)-PP-dolichol [endoplasmic reticulum] + KLMA_50637_GPI_G6 [endoplasmic reticulum] => 2 dolichyl phosphate[endoplasmic reticulum] + KLMA_50637_GPI_G6_G3M9 [endoplasmic reticulum]

1462. KLMA_50637_GPI_G6_ERNG_FLI_NG_Cwh41p_complex ER Glycan trimming I
   2 H2O[endoplasmic reticulum] + KLMA_50637_GPI_G6_G3M9 [endoplasmic reticulum] => 2 D-glucose[endoplasmic reticulum] + KLMA_50637_GPI_G6_G2M9 [endoplasmic reticulum]

1463. KLMA_50637_GPI_G6_ERNG_FLII_NG_Rot2p_complex ER Glycan trimming II
   2 H2O[endoplasmic reticulum] + KLMA_50637_GPI_G6_G2M9 [endoplasmic reticulum] => 2 D-glucose[endoplasmic reticulum] + KLMA_50637_GPI_G6_G1M9 [endoplasmic reticulum]

1464. KLMA_50637_GPI_G6_ERNG_FLIII_NG_Rot2p_complex ER Glycan trimming III
   2 H2O[endoplasmic reticulum] + KLMA_50637_GPI_G6_G1M9 [endoplasmic reticulum] => 2 D-glucose[endoplasmic reticulum] + KLMA_50637_GPI_G6_M9 [endoplasmic reticulum]

1465. KLMA_50637_GPI_G6_ERNG_FLIV_NG_Mns1p_complex ER demanosylation I
   2 H2O[endoplasmic reticulum] + KLMA_50637_GPI_G6_M9 [endoplasmic reticulum] => 2 D-mannose [endoplasmic reticulum] + KLMA_50637_GPI_G6_M8 [endoplasmic reticulum]

1466. KLMA_50637_GPI_G6_M8_COPII_GPI_ERGL1C_sec_Sec12p_Sar1p_Sec23p_Sec24p_Emp24p_Erp1p_Erp2p_Erv25p_Bos1p_Bet1p_complex Pre budding complex forming for GPI-anchored proteins
   H2O[endoplasmic reticulum] + GTP [endoplasmic reticulum] + KLMA_50637_GPI_G6_M8 [endoplasmic reticulum] => H+[endoplasmic reticulum] + GDP [endoplasmic reticulum] + phosphate [endoplasmic reticulum] + KLMA_50637_GPI_G6_M8_GPI_G1_COP [endoplasmic reticulum]

1467. KLMA_50637_GPI_G6_M8_COPII_GPI_ERGLB_Sec13p_Sec31p_Sec16p_Sed4p_Sec5p_Sec17p COPII formation
   KLMA_50637_GPI_G6_M8_GPI_G1_COP [endoplasmic reticulum] => KLMA 50637 GPI G6 M8 GPI G2 COP [cytoplasm]

1468. KLMA_50637_GPI_G6_M8_COPII_GPI_ERGLB_Ypt1p_Uso1p_bug1p_Bet3p_Bet5p_Trs20p_Trs23p_Trs31p_Trs33p COPII fusion
   H2O [cytoplasm] + GTP [cytoplasm] + KLMA 50637 GPI G6 M8 GPI G2 COP [cytoplasm] => H+ [cytoplasm] + phosphate [cytoplasm] + GDP [cytoplasm] + KLMA 50637 GPI G6 M8[Golgi] [Golgi]

1469. KLMA 50637 GPI G6 M9 ERAD misfold sec Kar2p complex
   14 H2O[endoplasmic reticulum] + 14 ATP [endoplasmic reticulum] + KLMA_50637_GPI_G6_M9 [endoplasmic reticulum] => 14 H+[endoplasmic reticulum] + 14 phosphate [endoplasmic reticulum] + 14 ADP [endoplasmic reticulum] + KLMA_50637_GPI_G6_M9_misf [endoplasmic reticulum]

1470. KLMA 30107 GPI G6 OG M1 M9 cycle accumulation sec acc kar2p complex
   130 H2O[endoplasmic reticulum] + 130 ATP [endoplasmic reticulum] + KLMA_30107_GPI_G6_OG_M1_M9_misf2 [endoplasmic reticulum] => 130 H+[endoplasmic reticulum] + 130 phosphate [endoplasmic reticulum] + 130 ADP [endoplasmic reticulum] + KLMA_30107_GPI_G6_OG_M1_M9_misfolding_acc [endoplasmic reticulum]

1471. KLMA_30124_GPI_removal of the unsaturated acyl chain at the sn-2 position of diacylglycerol to form lyso-GPI_Per1p
   H2O[endoplasmic reticulum] + KLMA_30124_GPI_G2 [endoplasmic reticulum] => oleate [endoplasmic reticulum] + KLMA_30124_GPI_G3 [endoplasmic reticulum]

1472. KLMA_30124_GPI_C26 saturated acyl chain is transferred to the sn-2 position_Gup1p
   hexacosanoyl-CoA [endoplasmic reticulum] + KLMA_30124_GPI_G3 [endoplasmic reticulum] => H+[endoplasmic reticulum] + coenzyme A[endoplasmic reticulum] + KLMA_30124_GPI_G4 [endoplasmic reticulum]

1473. KLMA_30124_GPI_the lipid moiety is further changed to ceramide consisting of PHS with a hydroxy-C26 fatty acid_Cwh43p_Gpi7p_Mcd4p_complex
   ceramide-3(C26) [endoplasmic reticulum] + KLMA_30124_GPI_G4 [endoplasmic reticulum] => 1,2-diacyl-sn-glycerol[endoplasmic reticulum] + KLMA_30124_GPI_G5 [endoplasmic reticulum]

1474. KLMA_30124_GPI_removes a PEtN on the second mannose_Ted1p
   H2O[endoplasmic reticulum] + KLMA_30124_GPI_G5 [endoplasmic reticulum] => O-phosphoethanolamine [endoplasmic reticulum] + KLMA_30124_GPI_G6 [endoplasmic reticulum]

1475. KLMA 30124 GPI G6 GPImisfoldII
   H2O[endoplasmic reticulum] + KLMA_30124_GPI_G6_misf_G3 [endoplasmic reticulum] => 6-O-2-O-alpha-D-mannosyl-(1-2)-{alpha-D-mannosyl-2-O-((2-aminoethyl)phosphoryl)-(1-2)-alpha-D-mannosyl-(1-6)-2-O-((2-aminoethyl)phosphoryl)-alpha-D-mannosyl-(1-4)-alpha-D-glucosaminyl}-O-inositol-P-ceramide C (C26) [endoplasmic reticulum] + KLMA_30124_GPI_G6_misf_G4 [endoplasmic reticulum]

1476. KLMA_60037_GPI_GPI transfer using sugar and lipid dispatched from misfolded GPI protein_GPIR_complex
   6-O-2-O-alpha-D-mannosyl-(1-2)-{alpha-D-mannosyl-2-O-((2-aminoethyl)phosphoryl)-(1-2)-alpha-D-mannosyl-(1-6)-2-O-((2-aminoethyl)phosphoryl)-alpha-D-mannosyl-(1-4)-alpha-D-glucosaminyl}-O-inositol-P-ceramide C (C26) [endoplasmic reticulum] + KLMA_60037 [endoplasmic reticulum] => H2O[endoplasmic reticulum] + KLMA_60037_GPI_G6 [endoplasmic reticulum]

1477. KLMA_60037_GPI_G6_ERNG_NG_OSTC_complex ER N-glycosylation
   7 Glucose(3)Mannose(9)GlucoseNAc(2)-PP-dolichol [endoplasmic reticulum] + KLMA_60037_GPI_G6 [endoplasmic reticulum] => 7 dolichyl phosphate[endoplasmic reticulum] + KLMA_60037_GPI_G6_G3M9 [endoplasmic reticulum]

1478. KLMA_60037_GPI_G6_ERNG_FLI_NG_Cwh41p_complex ER Glycan trimming I
   7 H2O[endoplasmic reticulum] + KLMA_60037_GPI_G6_G3M9 [endoplasmic reticulum] => 7 D-glucose[endoplasmic reticulum] + KLMA_60037_GPI_G6_G2M9 [endoplasmic reticulum]

1479. KLMA_60037_GPI_G6_ERNG_FLII_NG_Rot2p_complex ER Glycan trimming II
   7 H2O[endoplasmic reticulum] + KLMA_60037_GPI_G6_G2M9 [endoplasmic reticulum] => 7 D-glucose[endoplasmic reticulum] + KLMA_60037_GPI_G6_G1M9 [endoplasmic reticulum]

1480. KLMA_60037_GPI_G6_ERNG_FLIII_NG_Rot2p_complex ER Glycan trimming III
   7 H2O[endoplasmic reticulum] + KLMA_60037_GPI_G6_G1M9 [endoplasmic reticulum] => 7 D-glucose[endoplasmic reticulum] + KLMA_60037_GPI_G6_M9 [endoplasmic reticulum]

1481. KLMA_60037_GPI_G6_ERNG_FLIV_NG_Mns1p_complex ER demanosylation I
   7 H2O[endoplasmic reticulum] + KLMA_60037_GPI_G6_M9 [endoplasmic reticulum] => 7 D-mannose [endoplasmic reticulum] + KLMA_60037_GPI_G6_M8 [endoplasmic reticulum]

1482. KLMA_60037_GPI_G6_M8_COPII_GPI_ERGL1C_sec_Sec12p_Sar1p_Sec23p_Sec24p_Emp24p_Erp1p_Erp2p_Erv25p_Bos1p_Bet1p_complex Pre budding complex forming for GPI-anchored proteins
   H2O[endoplasmic reticulum] + GTP [endoplasmic reticulum] + KLMA_60037_GPI_G6_M8 [endoplasmic reticulum] => H+[endoplasmic reticulum] + GDP [endoplasmic reticulum] + phosphate [endoplasmic reticulum] + KLMA_60037_GPI_G6_M8_GPI_G1_COP [endoplasmic reticulum]

1483. KLMA_60037_GPI_G6_M8_COPII_GPI_ERGLB_Sec13p_Sec31p_Sec16p_Sed4p_Sec5p_Sec17p COPII formation
   KLMA_60037_GPI_G6_M8_GPI_G1_COP [endoplasmic reticulum] => KLMA 60037 GPI G6 M8 GPI G2 COP [cytoplasm]

1484. KLMA_60037_GPI_G6_M8_COPII_GPI_ERGLB_Ypt1p_Uso1p_bug1p_Bet3p_Bet5p_Trs20p_Trs23p_Trs31p_Trs33p COPII fusion
   H2O [cytoplasm] + GTP [cytoplasm] + KLMA 60037 GPI G6 M8 GPI G2 COP [cytoplasm] => H+ [cytoplasm] + phosphate [cytoplasm] + GDP [cytoplasm] + KLMA 60037 GPI G6 M8[Golgi] [Golgi]

1485. KLMA 60037 GPI G6 M9 ERAD misfold sec Kar2p complex
   56 H2O[endoplasmic reticulum] + 56 ATP [endoplasmic reticulum] + KLMA_60037_GPI_G6_M9 [endoplasmic reticulum] => 56 H+[endoplasmic reticulum] + 56 phosphate [endoplasmic reticulum] + 56 ADP [endoplasmic reticulum] + KLMA_60037_GPI_G6_M9_misf [endoplasmic reticulum]

1486. KLMA 30124 GPI G6 cycle accumulation sec acc kar2p complex
   50 H2O[endoplasmic reticulum] + 50 ATP [endoplasmic reticulum] + KLMA_30124_GPI_G6_misf2 [endoplasmic reticulum] => 50 H+[endoplasmic reticulum] + 50 phosphate [endoplasmic reticulum] + 50 ADP [endoplasmic reticulum] + KLMA_30124_GPI_G6_misfolding_acc [endoplasmic reticulum]

1487. KLMA_30152_ERNG_FLI_NG_Cwh41p_complex ER Glycan trimming I
   3 H2O[endoplasmic reticulum] + KLMA_30152_G3M9 [endoplasmic reticulum] => 3 D-glucose[endoplasmic reticulum] + KLMA_30152_G2M9 [endoplasmic reticulum]

1488. KLMA_30152_ERNG_FLII_NG_Rot2p_complex ER Glycan trimming II
   3 H2O[endoplasmic reticulum] + KLMA_30152_G2M9 [endoplasmic reticulum] => 3 D-glucose[endoplasmic reticulum] + KLMA_30152_G1M9 [endoplasmic reticulum]

1489. KLMA_30152_ERNG_FLIII_NG_Rot2p_complex ER Glycan trimming III
   3 H2O[endoplasmic reticulum] + KLMA_30152_G1M9 [endoplasmic reticulum] => 3 D-glucose[endoplasmic reticulum] + KLMA_30152_M9 [endoplasmic reticulum]

1490. KLMA_30152_ERNG_FLIV_NG_Mns1p_complex ER demanosylation I
   3 H2O[endoplasmic reticulum] + KLMA_30152_M9 [endoplasmic reticulum] => 3 D-mannose [endoplasmic reticulum] + KLMA_30152_M8 [endoplasmic reticulum]

1491. KLMA_30152_M8_s_COPII_normal_ERGL1A_sec_Sec12p_Sar1p_Sec23p_Sec24p_Erv29p_Bet1p_Bos1p_complex Pre budding complex forming for soluble proteins
   H2O[endoplasmic reticulum] + GTP [endoplasmic reticulum] + KLMA_30152_M8 [endoplasmic reticulum] => H+[endoplasmic reticulum] + GDP [endoplasmic reticulum] + phosphate [endoplasmic reticulum] + KLMA_30152_M8_COP_coated [endoplasmic reticulum]

1492. KLMA_30152_M8_COPII_common_ERGLA_Sec12p_Sar1p_Sec23p_Sec24p_Erv29p COPII formation
   KLMA_30152_M8_COP_coated [endoplasmic reticulum] => KLMA 30152 M8 COP coated [cytoplasm]

1493. KLMA_30152_M8_COPII_common_ERGLA_Ypt1p_Uso1p_bug1p_Bet3p_Bet5p_Trs20p_Trs23p_Trs31p_Trs33p COPII fusion
   H2O [cytoplasm] + GTP [cytoplasm] + KLMA 30152 M8 COP coated [cytoplasm] => H+ [cytoplasm] + phosphate [cytoplasm] + GDP [cytoplasm] + KLMA 30152 M8[Golgi] [Golgi]

1494. KLMA 30152 M9 ERAD misfold sec Kar2p complex
   17 H2O[endoplasmic reticulum] + 17 ATP [endoplasmic reticulum] + KLMA_30152_M9 [endoplasmic reticulum] => 17 H+[endoplasmic reticulum] + 17 phosphate [endoplasmic reticulum] + 17 ADP [endoplasmic reticulum] + KLMA_30152_M9_misf [endoplasmic reticulum]

1495. KLMA_30152_M9_ER demanosylation_s_ERAD3A_sec_Mns1p_complex
   3 H2O[endoplasmic reticulum] + KLMA_30152_M9_misf_G1 [endoplasmic reticulum] => 3 D-mannose [endoplasmic reticulum] + KLMA_30152_M9_misf_G2 [endoplasmic reticulum]

1496. KLMA_30152_M9_ERNG_FL_NG_Htm1p_Pdi1P complex ER demanosylation
   3 H2O[endoplasmic reticulum] + KLMA_30152_M9_misf_G2 [endoplasmic reticulum] => 3 D-mannose [endoplasmic reticulum] + KLMA_30152_M9_misf_G3 [endoplasmic reticulum]

1497. KLMA 30152 M9 cycle accumulation sec acc kar2p complex
   170 H2O[endoplasmic reticulum] + 170 ATP [endoplasmic reticulum] + KLMA_30152_M9_misf2 [endoplasmic reticulum] => 170 H+[endoplasmic reticulum] + 170 phosphate [endoplasmic reticulum] + 170 ADP [endoplasmic reticulum] + KLMA_30152_M9_misfolding_acc [endoplasmic reticulum]

1498. KLMA 30155 ERAD misfold sec Kar2p complex
   14 H2O[endoplasmic reticulum] + 14 ATP [endoplasmic reticulum] + KLMA_30155 [endoplasmic reticulum] => 14 H+[endoplasmic reticulum] + 14 phosphate [endoplasmic reticulum] + 14 ADP [endoplasmic reticulum] + KLMA_30155_misf [endoplasmic reticulum]

1499. KLMA 30155 cycle accumulation sec acc kar2p complex
   140 H2O[endoplasmic reticulum] + 140 ATP [endoplasmic reticulum] + KLMA_30155_misf2 [endoplasmic reticulum] => 140 H+[endoplasmic reticulum] + 140 phosphate [endoplasmic reticulum] + 140 ADP [endoplasmic reticulum] + KLMA_30155_misfolding_acc [endoplasmic reticulum]

1500. KLMA_30155_s_COPII_normal_ERGL1A_sec_Sec12p_Sar1p_Sec23p_Sec24p_Erv29p_Bet1p_Bos1p_complex Pre budding complex forming for soluble proteins
   H2O[endoplasmic reticulum] + GTP [endoplasmic reticulum] + KLMA_30155 [endoplasmic reticulum] => H+[endoplasmic reticulum] + GDP [endoplasmic reticulum] + phosphate [endoplasmic reticulum] + KLMA_30155_COP_coated [endoplasmic reticulum]

1501. KLMA_30155_COPII_common_ERGLA_Sec12p_Sar1p_Sec23p_Sec24p_Erv29p COPII formation
   KLMA_30155_COP_coated [endoplasmic reticulum] => KLMA 30155 COP coated [cytoplasm]

1502. KLMA_30155_COPII_common_ERGLA_Ypt1p_Uso1p_bug1p_Bet3p_Bet5p_Trs20p_Trs23p_Trs31p_Trs33p COPII fusion
   H2O [cytoplasm] + GTP [cytoplasm] + KLMA 30155 COP coated [cytoplasm] => H+ [cytoplasm] + phosphate [cytoplasm] + GDP [cytoplasm] + KLMA_30155[Golgi] [Golgi]

1503. KLMA 30158 ERAD misfold sec Kar2p complex
   5 H2O[endoplasmic reticulum] + 5 ATP [endoplasmic reticulum] + KLMA_30158 [endoplasmic reticulum] => 5 H+[endoplasmic reticulum] + 5 phosphate [endoplasmic reticulum] + 5 ADP [endoplasmic reticulum] + KLMA_30158_misf [endoplasmic reticulum]

1504. KLMA 30158 cycle accumulation sec acc kar2p complex
   50 H2O[endoplasmic reticulum] + 50 ATP [endoplasmic reticulum] + KLMA_30158_misf2 [endoplasmic reticulum] => 50 H+[endoplasmic reticulum] + 50 phosphate [endoplasmic reticulum] + 50 ADP [endoplasmic reticulum] + KLMA_30158_misfolding_acc [endoplasmic reticulum]

1505. KLMA_30158_COPII_TransM_ERGL1B_sec_Sec12p_Sar1p_Sec23p_Sec24p_Bet1p_Bos1p_complex Pre budding complex forming for soluble proteins
   H2O[endoplasmic reticulum] + GTP [endoplasmic reticulum] + KLMA_30158 [endoplasmic reticulum] => H+[endoplasmic reticulum] + GDP [endoplasmic reticulum] + phosphate [endoplasmic reticulum] + KLMA_30158_COP_coated [endoplasmic reticulum]

1506. KLMA_30158_COPII_common_ERGLA_Sec12p_Sar1p_Sec23p_Sec24p_Erv29p COPII formation
   KLMA_30158_COP_coated [endoplasmic reticulum] => KLMA 30158 COP coated [cytoplasm]

1507. KLMA_30158_COPII_common_ERGLA_Ypt1p_Uso1p_bug1p_Bet3p_Bet5p_Trs20p_Trs23p_Trs31p_Trs33p COPII fusion
   H2O [cytoplasm] + GTP [cytoplasm] + KLMA 30158 COP coated [cytoplasm] => H+ [cytoplasm] + phosphate [cytoplasm] + GDP [cytoplasm] + KLMA_30158[Golgi] [Golgi]

1508. KLMA_30164_GPI_removal of the unsaturated acyl chain at the sn-2 position of diacylglycerol to form lyso-GPI_Per1p
   H2O[endoplasmic reticulum] + KLMA_30164_GPI_G2 [endoplasmic reticulum] => oleate [endoplasmic reticulum] + KLMA_30164_GPI_G3 [endoplasmic reticulum]

1509. KLMA_30164_GPI_C26 saturated acyl chain is transferred to the sn-2 position_Gup1p
   hexacosanoyl-CoA [endoplasmic reticulum] + KLMA_30164_GPI_G3 [endoplasmic reticulum] => H+[endoplasmic reticulum] + coenzyme A[endoplasmic reticulum] + KLMA_30164_GPI_G4 [endoplasmic reticulum]

1510. KLMA_30164_GPI_the lipid moiety is further changed to ceramide consisting of PHS with a hydroxy-C26 fatty acid_Cwh43p_Gpi7p_Mcd4p_complex
   ceramide-3(C26) [endoplasmic reticulum] + KLMA_30164_GPI_G4 [endoplasmic reticulum] => 1,2-diacyl-sn-glycerol[endoplasmic reticulum] + KLMA_30164_GPI_G5 [endoplasmic reticulum]

1511. KLMA_30164_GPI_removes a PEtN on the second mannose_Ted1p
   H2O[endoplasmic reticulum] + KLMA_30164_GPI_G5 [endoplasmic reticulum] => O-phosphoethanolamine [endoplasmic reticulum] + KLMA_30164_GPI_G6 [endoplasmic reticulum]

1512. KLMA_30164_GPI_G6_M9_ER demanosylation_s_ERAD3A_sec_Mns1p_complex
   2 H2O[endoplasmic reticulum] + KLMA_30164_GPI_G6_M9_misf_G1 [endoplasmic reticulum] => 2 D-mannose [endoplasmic reticulum] + KLMA_30164_GPI_G6_M9_misf_G2 [endoplasmic reticulum]

1513. KLMA_30164_GPI_G6_M9_ERNG_FL_NG_Htm1p_Pdi1P complex ER demanosylation
   2 H2O[endoplasmic reticulum] + KLMA_30164_GPI_G6_M9_misf_G2 [endoplasmic reticulum] => 2 D-mannose [endoplasmic reticulum] + KLMA_30164_GPI_G6_M9_misf_G3 [endoplasmic reticulum]

1514. KLMA 30164 GPI G6 M9 GPImisfoldII
   H2O[endoplasmic reticulum] + KLMA_30164_GPI_G6_M9_misf_G3 [endoplasmic reticulum] => 6-O-2-O-alpha-D-mannosyl-(1-2)-{alpha-D-mannosyl-2-O-((2-aminoethyl)phosphoryl)-(1-2)-alpha-D-mannosyl-(1-6)-2-O-((2-aminoethyl)phosphoryl)-alpha-D-mannosyl-(1-4)-alpha-D-glucosaminyl}-O-inositol-P-ceramide C (C26) [endoplasmic reticulum] + KLMA_30164_GPI_G6_M9_misf_G4 [endoplasmic reticulum]

1515. KLMA_60281_GPI_GPI transfer using sugar and lipid dispatched from misfolded GPI protein_GPIR_complex
   6-O-2-O-alpha-D-mannosyl-(1-2)-{alpha-D-mannosyl-2-O-((2-aminoethyl)phosphoryl)-(1-2)-alpha-D-mannosyl-(1-6)-2-O-((2-aminoethyl)phosphoryl)-alpha-D-mannosyl-(1-4)-alpha-D-glucosaminyl}-O-inositol-P-ceramide C (C26) [endoplasmic reticulum] + KLMA_60281 [endoplasmic reticulum] => H2O[endoplasmic reticulum] + KLMA_60281_GPI_G6 [endoplasmic reticulum]

1516. KLMA_60281_GPI_G6_ERNG_NG_OSTC_complex ER N-glycosylation
   Glucose(3)Mannose(9)GlucoseNAc(2)-PP-dolichol [endoplasmic reticulum] + KLMA_60281_GPI_G6 [endoplasmic reticulum] => dolichyl phosphate[endoplasmic reticulum] + KLMA_60281_GPI_G6_G3M9 [endoplasmic reticulum]

1517. KLMA_60281_GPI_G6_ERNG_FLI_NG_Cwh41p_complex ER Glycan trimming I
   H2O[endoplasmic reticulum] + KLMA_60281_GPI_G6_G3M9 [endoplasmic reticulum] => D-glucose[endoplasmic reticulum] + KLMA_60281_GPI_G6_G2M9 [endoplasmic reticulum]

1518. KLMA_60281_GPI_G6_ERNG_FLII_NG_Rot2p_complex ER Glycan trimming II
   H2O[endoplasmic reticulum] + KLMA_60281_GPI_G6_G2M9 [endoplasmic reticulum] => D-glucose[endoplasmic reticulum] + KLMA_60281_GPI_G6_G1M9 [endoplasmic reticulum]

1519. KLMA_60281_GPI_G6_ERNG_FLIII_NG_Rot2p_complex ER Glycan trimming III
   H2O[endoplasmic reticulum] + KLMA_60281_GPI_G6_G1M9 [endoplasmic reticulum] => D-glucose[endoplasmic reticulum] + KLMA_60281_GPI_G6_M9 [endoplasmic reticulum]

1520. KLMA_60281_GPI_G6_ERNG_FLIV_NG_Mns1p_complex ER demanosylation I
   H2O[endoplasmic reticulum] + KLMA_60281_GPI_G6_M9 [endoplasmic reticulum] => D-mannose [endoplasmic reticulum] + KLMA_60281_GPI_G6_M8 [endoplasmic reticulum]

1521. KLMA_60281_GPI_G6_M8_COPII_GPI_ERGL1C_sec_Sec12p_Sar1p_Sec23p_Sec24p_Emp24p_Erp1p_Erp2p_Erv25p_Bos1p_Bet1p_complex Pre budding complex forming for GPI-anchored proteins
   H2O[endoplasmic reticulum] + GTP [endoplasmic reticulum] + KLMA_60281_GPI_G6_M8 [endoplasmic reticulum] => H+[endoplasmic reticulum] + GDP [endoplasmic reticulum] + phosphate [endoplasmic reticulum] + KLMA_60281_GPI_G6_M8_GPI_G1_COP [endoplasmic reticulum]

1522. KLMA_60281_GPI_G6_M8_COPII_GPI_ERGLB_Sec13p_Sec31p_Sec16p_Sed4p_Sec5p_Sec17p COPII formation
   KLMA_60281_GPI_G6_M8_GPI_G1_COP [endoplasmic reticulum] => KLMA 60281 GPI G6 M8 GPI G2 COP [cytoplasm]

1523. KLMA_60281_GPI_G6_M8_COPII_GPI_ERGLB_Ypt1p_Uso1p_bug1p_Bet3p_Bet5p_Trs20p_Trs23p_Trs31p_Trs33p COPII fusion
   H2O [cytoplasm] + GTP [cytoplasm] + KLMA 60281 GPI G6 M8 GPI G2 COP [cytoplasm] => H+ [cytoplasm] + phosphate [cytoplasm] + GDP [cytoplasm] + KLMA 60281 GPI G6 M8[Golgi] [Golgi]

Subsystem: Transport